Phenylalanine metabolism in Salmonella enterica subsp enterica serovar Typhimurium str STm11
Subsystem of AGORA2 Salmonella enterica subsp enterica serovar Typhimurium str STm11, a genome-scale metabolic model of Salmonella enterica subsp enterica serovar Typhimurium str STm11, version 2.01. It holds 20 reactions and 30 genes.

1. 3-deoxy-D-arabino-heptulosonate 7-phosphate synthetase, EC 4.1.2.15
   D-Erythrose 4-phosphate + H2O + Phosphoenolpyruvate -> 2-Dehydro-3-deoxy-D-arabino-heptonate 7-phosphate + phosphate  (cytosol)
   Genes: unknown gene and (B579_RS46000 or B579_RS50040 or B579_RS46860) and unknown gene

2. 3-dehydroquinate synthase, EC 4.2.3.4
   2-Dehydro-3-deoxy-D-arabino-heptonate 7-phosphate -> 3-Dehydroquinate + phosphate  (cytosol)
   Genes: B579_RS39295 or WP_000439828.1

3. 3-dehydroquinate dehydratase, irreversible, EC 4.2.1.10
   3-Dehydroquinate -> 3-Dehydroshikimate + H2O  (cytosol)
   Genes: B579_RS46055

4. shikimate dehydrogenase, EC 1.1.1.25
   3-Dehydroshikimate + H+ + NADPH <-> NADP+ + Shikimate  (cytosol)
   Genes: B579_RS37260 or B579_RS46060 or WP_000166709.1 or B579_RS42640 or WP_000451193.1 or WP_000383490.1

5. shikimate:NAD+ 3-oxidoreductase
   NAD+ + Shikimate <-> 3-Dehydroshikimate + H+ + NADH  (cytosol)
   Genes: WP_000383490.1

6. shikimate kinase, EC 2.7.1.71
   ATP + Shikimate -> ADP + H+ + Shikimate 5-phosphate  (cytosol)
   Genes: 1218151.3.3563_1.peg or 1218151.3.520_3.peg

7. 3-phosphoshikimate 1-carboxyvinyltransferase, EC 2.5.1.19
   Phosphoenolpyruvate + Shikimate 5-phosphate <-> 5-O-(1-Carboxyvinyl)-3-phosphoshikimate + phosphate  (cytosol)
   Genes: 1218151.3.1550_6.peg

8. chorismate synthase, EC 4.2.3.5
   5-O-(1-Carboxyvinyl)-3-phosphoshikimate -> chorismate + phosphate  (cytosol)
   Genes: 1218151.3.2558.peg

9. chorismate mutase, EC 5.4.99.5
   chorismate -> Prephenate  (cytosol)
   Genes: 1218151.3.4975_10_23.peg or 1218151.3.4977_10_13.peg

10. L-arogenate aminotransferase
   L-Arogenate + 2-Oxoglutarate <-> L-glutamate + Prephenate  (cytosol)
   Genes: B579_RS47350 or WP_000581214.1

11. Phenylalanine Transaminase, EC 2.6.1.1, 2.6.1.42, 2.6.1.5, 2.6.1.57, 2.6.1.58, 2.6.1.9
   2-Oxoglutarate + L-phenylalanine <-> L-glutamate + keto-phenylpyruvate  (cytosol)
   Genes: 1218151.3.1529_21.peg or 1218151.3.2238_20.peg or 1218151.3.4352_16.peg

12. L-arogenate:2-oxoglutarate aminotransferase, EC 2.6.1.57
   L-Arogenate + Oxaloacetate <-> L-aspartate + Prephenate  (cytosol)
   Genes: 1218151.3.1529_21.peg or 1218151.3.2238_20.peg or 1218151.3.4352_16.peg

13. prephenate dehydratase, EC 4.2.1.51
   H+ + Prephenate -> CO2 + H2O + keto-phenylpyruvate  (cytosol)
   Genes: 1218151.3.4977_10_13.peg

14. L-quinate:NADP+ 3-oxidoreductase
   NADP+ + Quinate <-> 3-Dehydroquinate + H+ + NADPH  (cytosol)
   Genes: WP_000383490.1

15. Quinate:NAD+ 5-oxidoreductase
   NAD+ + Quinate <-> 3-Dehydroquinate + H+ + NADH  (cytosol)
   Genes: WP_000383490.1

16. 2-hydroxy-6-ketonona-2,4-dienedioic acid hydrolase, EC 3.7.1.-
   H2O + 2-Hydroxy-6-oxonona-2,4-diene-1,9-dioate -> H+ + 2-Oxopent-4-enoate + Succinate  (cytosol)
   Genes: WP_001098914.1 or B579_RS30605

17. 2-hydroxy-6-ketononotrienedioate hydrolase, EC 3.7.1.14
   H2O + 2-hydroxy-6-ketononatrienedioate -> Fumarate + H+ + 2-Oxopent-4-enoate  (cytosol)
   Genes: WP_001098914.1 or B579_RS30605

18. L-Phenylalanine Carboxy-Lyase, EC 4.1.1.28, 4.1.1.53
   H+ + L-phenylalanine -> CO2 + 2-phenylethanamine  (cytosol)
   Genes: B579_RS50710 or WP_001005548.1

19. Phenethylamine Oxidase, EC 1.4.3.21, 1.4.3.4, 1.4.3.6
   H2O + O2 + 2-phenylethanamine -> Hydrogen peroxide + Ammonium + phenylacetaldehyde  (cytosol)
   Genes: WP_001094307.1

20. L-Phenylalanine ammonia-lyase
   L-phenylalanine <-> trans-Cinnamate + Ammonium  (cytosol)
   Genes: B579_RS28975 or WP_001095227.1